blankName (saracardoso/Metabolic_Models): Fatty acid oxidation (part 2 of 3)
Organism: Homo sapiens
455 reactions and 65 genes.

161. Transport of (S)-3-Hydroxytetradecanoyl Coenzyme A from Mitochondria into the Cytosol
   (S)-3-hydroxytetradecanoyl-CoA [mitochondria] <=> (S)-3-hydroxytetradecanoyl-CoA [cytosol]
   Genes: DBI
   Evidence: PMID 20511713, 11859412, 16908521, 8001684
   MetaNetX MNXR100743

162. Fatty Acid Beta Oxidation (C16->C16Oh), Mitochondrial
   FAD + H2O + palmitoyl-CoA => FADH2 + 3-Hydroxyhexadecanoyl Coenzyme A  (mitochondria)
   Genes: ACADVL and HADHA
   Evidence: PMID 9510849, 10657369

163. Transport of 3-Hydroxyhexadecanoylcoa from Mitochondria into the Cytosol
   3-Hydroxyhexadecanoyl Coenzyme A [mitochondria] <=> 3-Hydroxyhexadecanoyl Coenzyme A [cytosol]
   Genes: DBI
   Evidence: PMID 20511713, 11859412, 16908521, 8001684
   MetaNetX MNXR100586

164. Fatty Acid Beta Oxidation (C18->C18Oh), Mitochondrial
   FAD + H2O + stearoyl-CoA => FADH2 + (S)-3-Hydroxyoctadecanoyl Coenzyme A  (mitochondria)
   Genes: ACADVL and HADHA
   Evidence: PMID 11751554

165. Transport of (S)-3-Hydroxyoctadecanoyl Coenzyme A from Mitochondria into the Cytosol
   (S)-3-Hydroxyoctadecanoyl Coenzyme A [mitochondria] <=> (S)-3-Hydroxyoctadecanoyl Coenzyme A [cytosol]
   Genes: DBI
   Evidence: PMID 20511713, 11859412, 16908521, 8001684

166. Beta Oxidation of Fatty Acid, EC 4.2.1.74
   CoA + dihomo-gamma-linolenoyl-CoA + FAD + H2O + NAD+ => acetyl-CoA + FADH2 + gamma-linolenoyl-CoA + H+ + NADH  (mitochondria)
   Genes: ACADM or ACADS
   MetaNetX MNXR99339

167. Beta Oxidation of Fatty Acid, EC 4.2.1.74
   5 CoA + gamma-linolenoyl-CoA + 5 H2O + 5 NAD+ + 2 O2 => 5 acetyl-CoA + 5 H+ + 2 H2O2 + 5 NADH + octanoyl-CoA  (mitochondria)
   Genes: ACADM or ACADS
   MetaNetX MNXR99326

168. Fatty Acid Beta Oxidation (C18:3->C16:3), Mitochondrial
   CoA + FAD + gamma-linolenoyl-CoA + H2O + NAD+ => acetyl-CoA + FADH2 + H+ + NADH + 4,7,10-Hexadecatrienoyl Coenzyme A  (mitochondria)
   Genes: ACADVL and HADHA and HADHB
   Evidence: PMID 20195903, 20490924, 17143551 Closed in the default model.

169. Fatty Acid Beta Oxidation (C16:3->C16:4), Mitochondrial
   FAD + 4,7,10-Hexadecatrienoyl Coenzyme A => FADH2 + 2,4,7,10-Hexadecatetraenoyl Coenzyme A  (mitochondria)
   Genes: ACADVL
   Evidence: PMID 17374501

170. Fatty Acid Beta Oxidation (C16:4->C16:3), Mitochondrial
   H+ + NADPH + 2,4,7,10-Hexadecatetraenoyl Coenzyme A => NADP+ + 3,7,10-Hexadecatrienoyl Coenzyme A  (mitochondria)
   Genes: DECR1
   Evidence: PMID 7818482

171. Isomerization (C16:3), Mitochondrial
   3,7,10-Hexadecatrienoyl Coenzyme A => 2,7,10-Hexadecatrienoyl Coenzyme A  (mitochondria)
   Genes: ECI1
   Evidence: PMID 15351645

172. Fatty Acid Beta Oxidation (C16:3->C14:2), Mitochondrial
   CoA + H2O + NAD+ + 2,7,10-Hexadecatrienoyl Coenzyme A => acetyl-CoA + H+ + NADH + 5,8-Tetradecadienoyl Coenzyme A  (mitochondria)
   Genes: HADHA and HADHB
   Evidence: PMID 20195903, 20490924, 17143551

173. Fatty Acid Beta Oxidation (C14:2->C12:2), Mitochondrial
   CoA + FAD + H2O + NAD+ + 5,8-Tetradecadienoyl Coenzyme A => acetyl-CoA + FADH2 + H+ + NADH + 3,6-Dodecadienoyl Coenzyme A  (mitochondria)
   Genes: ACADVL and HADHA and HADHB
   Evidence: PMID 20195903, 20490924, 17143551

174. Isomerization (C12:2), Mitochondrial
   3,6-Dodecadienoyl Coenzyme A => 2,6-Dodecadienoyl Coenzyme A  (mitochondria)
   Genes: ECI1
   Evidence: PMID 15351645

175. Fatty Acid Beta Oxidation (C12:2->C10:1), Mitochondrial
   CoA + H2O + NAD+ + 2,6-Dodecadienoyl Coenzyme A => 4-cis-decenoyl-CoA + acetyl-CoA + H+ + NADH  (mitochondria)
   Genes: ECHS1 and HADH and ACAA2
   Evidence: PMID 20195903, 20490924, 17143551

176. Acyl Coenzyme A Oxidase, EC 1.3.3.6
   4-cis-decenoyl-CoA + O2 => 2-trans-4-cis-decadienoyl-CoA + H2O2  (mitochondria)
   Genes: ACOX1
   Evidence: PMID 11356164, 7775433

177. Reduction (C10:2->C10:1), Mitochondrial
   2-trans-4-cis-decadienoyl-CoA + H+ + NADPH => NADP+ + trans-3-decenoyl-CoA  (mitochondria)
   Genes: DECR1
   Evidence: PMID 7818482

178. Beta Oxidation Fatty Acid, EC 4.2.1.74
   (8Z,11Z,14Z,17Z)-eicosatetraenoyl-CoA + CoA + FAD + H2O + NAD+ => (6Z,9Z,12Z,15Z)-octadecatetraenoyl-CoA + acetyl-CoA + FADH2 + H+ + NADH  (mitochondria)
   Genes: ACADM or ACADS
   MetaNetX MNXR99341

179. Beta Oxidation of Fatty Acid, EC 4.2.1.74
   (6Z,9Z,12Z,15Z)-octadecatetraenoyl-CoA + 5 CoA + FAD + 5 H2O + 5 NAD+ => 5 acetyl-CoA + FADH2 + 5 H+ + 5 NADH + octanoyl-CoA  (mitochondria)
   Genes: ACADM or ACADS
   MetaNetX MNXR99330

180. Fatty Acid Beta Oxidation (C18:4->C16:4), Mitochondrial
   (6Z,9Z,12Z,15Z)-octadecatetraenoyl-CoA + CoA + FAD + H2O + NAD+ => acetyl-CoA + FADH2 + H+ + NADH + 4,7,10,13-Hexadecatetraenoyl Coenzyme A  (mitochondria)
   Genes: ACADVL and HADHA and HADHB
   Evidence: PMID 20195903, 20490924, 17143551 Closed in the default model.

181. Fatty Acid Beta Oxidation (C16:4->C16:5), Mitochondrial
   FAD + 4,7,10,13-Hexadecatetraenoyl Coenzyme A => FADH2 + 2,4,7,10,13-Hexadecapentaenoyl Coenzyme A  (mitochondria)
   Genes: ACADVL
   Evidence: PMID 17374501

182. Fatty Acid Beta Oxidation (C16:5->C16:4), Mitochondrial
   H+ + NADPH + 2,4,7,10,13-Hexadecapentaenoyl Coenzyme A => NADP+ + 3,7,10,13-Hexadecatetraenoyl Coenzyme A  (mitochondria)
   Genes: DECR1
   Evidence: PMID 7818482

183. Isomerization (C16:4), Mitochondrial
   3,7,10,13-Hexadecatetraenoyl Coenzyme A => 2,7,10,13-Hexadecatetraenoyl Coenzyme A  (mitochondria)
   Genes: ECI1
   Evidence: PMID 15351645

184. Fatty Acid Beta Oxidation (C16:4->C14:3), Mitochondrial
   CoA + H2O + NAD+ + 2,7,10,13-Hexadecatetraenoyl Coenzyme A => acetyl-CoA + H+ + NADH + 5,8,11-Tetradecatrienoyl Coenzyme A  (mitochondria)
   Genes: HADHA and HADHB
   Evidence: PMID 20195903, 20490924, 17143551

185. Beta Oxidation of Long Chain Fatty Acid, EC 4.2.1.74
   (7Z,10Z,13Z,16Z)-docosatetraenoyl-CoA + CoA + FAD + H2O + NAD+ => acetyl-CoA + arachidonyl-CoA + FADH2 + H+ + NADH  (mitochondria)
   Genes: ACADM or ACADS
   MetaNetX MNXR99349

186. Beta Oxidation of Long Chain Fatty Acid, EC 1.3.99.3
   arachidonyl-CoA + 9 CoA + 5 FAD + 9 H2O + 9 NAD+ => 10 acetyl-CoA + 5 FADH2 + 9 H+ + 9 NADH  (mitochondria)
   Genes: ACADM or ACADS
   Evidence: PMID 2565344, 3035565
   MetaNetX MNXR99340

187. Beta Oxidation of Long Chain Fatty Acid, EC 4.2.1.74
   (4Z,7Z,10Z,13Z,16Z)-docosapentaenoyl-CoA + CoA + H2O + NAD+ + O2 => (5Z,8Z,11Z,14Z,17Z)-eicosapentaenoyl-CoA + acetyl-CoA + H+ + H2O2 + NADH  (mitochondria)
   Genes: ACADM or ACADS
   MetaNetX MNXR99352

188. Beta Oxidation of Fatty Acid, EC 4.2.1.74
   (5Z,8Z,11Z,14Z,17Z)-eicosapentaenoyl-CoA + CoA + H2O + NAD+ => (6Z,9Z,12Z,15Z)-octadecatetraenoyl-CoA + acetyl-CoA + H+ + NADH  (mitochondria)
   Genes: ACADM or ACADS
   MetaNetX MNXR99344

189. Beta Oxidation of Long Chain Fatty Acid, EC 4.2.1.74
   (4Z,7Z,10Z,13Z,16Z,19Z)-docosahexaenoyl-CoA + CoA + H2O + NAD+ => (5Z,8Z,11Z,14Z,17Z)-eicosapentaenoyl-CoA + acetyl-CoA + H+ + NADH  (mitochondria)
   Genes: ACADM or ACADS
   Evidence: PMID 2565344, 3035565
   MetaNetX MNXR99356

190. Beta Oxidation of Long Chain Fatty Acid, EC 4.2.1.74
   (15Z)-tetracosenoyl-CoA + 3 CoA + 3 H2O + 3 NAD+ + 3 O2 => 3 acetyl-CoA + 3 H+ + 3 H2O2 + 3 NADH + oleoyl-CoA  (peroxisome)
   Genes: (ACAA1 and HSD17B4 and ACOX1) or (ACAA1 and EHHADH and ACOX1)
   MetaNetX MNXR99361

191. Acetyl Coenzyme A C-Acyltransferase, EC 2.3.1.16
   3-oxo-all-cis-6,9,12,15,18-tetracosapentaenoyl-CoA + CoA + 2 H+ <=> acetyl-CoA + (7Z,10Z,13Z,16Z)-docosatetraenoyl-CoA  (peroxisome)
   Genes: ACAA1
   Evidence: PMID 11734209

192. Beta Oxidation of Long Chain Fatty Acid, EC 4.2.1.74
   CoA + H2O + NAD+ + O2 + (7Z,10Z,13Z,16Z)-docosatetraenoyl-CoA => acetyl-CoA + arachidonyl-CoA + H+ + H2O2 + NADH  (peroxisome)
   Genes: (ACAA1 and HSD17B4 and ACOX1) or (ACAA1 and EHHADH and ACOX1)
   MetaNetX MNXR99350 Closed in the default model.

193. Palmitoyl Coenzyme A:L-Carnitine O-Palmitoyltransferase, EC 2.3.1.21
   arachidonyl-CoA + L-carnitine => CoA + arachidonyl-carnitine  (peroxisome)
   Genes: CPT1A and CPT2
   Evidence: PMID 1735445, 1988962, 2355017, 6361812, 7892212
   MetaNetX MNXR96400 Closed in the default model.

194. Beta Oxidation of Long Chain Fatty Acid, EC 4.2.1.74
   (9Z,12Z,15Z,18Z)-tetracosatetraenoyl-CoA + CoA + H2O + NAD+ + O2 => acetyl-CoA + H+ + H2O2 + NADH + (7Z,10Z,13Z,16Z)-docosatetraenoyl-CoA  (peroxisome)
   Genes: (ACAA1 and HSD17B4 and ACOX1) or (ACAA1 and EHHADH and ACOX1)
   MetaNetX MNXR99363 Closed in the default model.

195. Beta Oxidation of Long Chain Fatty Acid, EC 4.2.1.74
   (9Z,12Z,15Z,18Z,21Z)-tetracosapentaenoyl-CoA + CoA + H2O + NAD+ + O2 => acetyl-CoA + H+ + H2O2 + NADH + (7Z,10Z,13Z,16Z,19Z)-docosapentaenoyl-CoA  (peroxisome)
   Genes: (ACAA1 and HSD17B4 and ACOX1) or (ACAA1 and EHHADH and ACOX1)
   MetaNetX MNXR99364 Closed in the default model.

196. Beta Oxidation of Long Chain Fatty Acid, EC 4.2.1.74
   (6Z,9Z,12Z,15Z,18Z)-tetracosapentaenoyl-CoA + CoA + H2O + NAD+ + O2 => (4Z,7Z,10Z,13Z,16Z)-docosapentaenoyl-CoA + acetyl-CoA + H+ + H2O2 + NADH  (peroxisome)
   Genes: (ACAA1 and HSD17B4 and ACOX1) or (ACAA1 and EHHADH and ACOX1)
   MetaNetX MNXR99365 Closed in the default model.

197. Beta Oxidation of Long Chain Fatty Acid, EC 4.2.1.74
   (4Z,7Z,10Z,13Z,16Z)-docosapentaenoyl-CoA + CoA + H2O + NAD+ + O2 => acetyl-CoA + H+ + H2O2 + NADH + (5Z,8Z,11Z,14Z,17Z)-eicosapentaenoyl-CoA  (peroxisome)
   Genes: (ACAA1 and HSD17B4 and ACOX1) or (ACAA1 and EHHADH and ACOX1)
   MetaNetX MNXR99352 Closed in the default model.

198. Beta Oxidation of Long Chain Fatty Acid, EC 4.2.1.74
   CoA + H2O + NAD+ + (5Z,8Z,11Z,14Z,17Z)-eicosapentaenoyl-CoA => acetyl-CoA + H+ + NADH + (6Z,9Z,12Z,15Z)-octadecatetraenoyl-CoA  (peroxisome)
   Genes: (ACAA1 and EHHADH and ACOX1) or (ACAA1 and HSD17B4 and ACOX1)
   MetaNetX MNXR99344 Closed in the default model.

199. Beta Oxidation of Long Chain Fatty Acid, EC 4.2.1.74
   5 CoA + 5 H2O + 5 NAD+ + O2 + (6Z,9Z,12Z,15Z)-octadecatetraenoyl-CoA => 5 acetyl-CoA + 5 H+ + H2O2 + 5 NADH + octanoyl-CoA  (peroxisome)
   Genes: (ACAA1 and HSD17B4 and ACOX1) or (ACAA1 and EHHADH and ACOX1)
   MetaNetX MNXR99331 Closed in the default model.

200. Fatty Acid Beta Oxidation (C8->C6), Peroxisomal
   CoA + H2O + NAD+ + O2 + octanoyl-CoA => acetyl-CoA + H+ + H2O2 + hexanoyl-CoA + NADH  (peroxisome)
   Genes: ACAA1 and EHHADH and HSD17B4 and ACOX1
   Evidence: PMID 11411544 Closed in the default model.

201. Fatty Acid Beta Oxidation (C6->C4), Peroxisomal
   CoA + H2O + hexanoyl-CoA + NAD+ + O2 => acetyl-CoA + butyryl-CoA + H+ + H2O2 + NADH  (peroxisome)
   Genes: ACAA1 and EHHADH and HSD17B4 and ACOX1
   Evidence: PMID 11356164 Closed in the default model.

202. Acylcoa Hydrolase, Peroxisome
   H2O + hexanoyl-CoA => CoA + H+ + Hexanoate (N-C6:0)  (peroxisome) Closed in the default model.

203. Fatty Acid Beta Oxidation (C18:4->C16:4), Peroxisomal
   CoA + H2O + NAD+ + O2 + (6Z,9Z,12Z,15Z)-octadecatetraenoyl-CoA => acetyl-CoA + H+ + H2O2 + NADH + 4,7,10,13-Hexadecatetraenoyl Coenzyme A  (peroxisome)
   Genes: ACAA1 and EHHADH and HSD17B4 and ACOX1
   Evidence: PMID 20558530 Closed in the default model.

204. Fatty Acid Beta Oxidation (C16:4->C16:5), Peroxisomal
   O2 + 4,7,10,13-Hexadecatetraenoyl Coenzyme A => H2O2 + 2,4,7,10,13-Hexadecapentaenoyl Coenzyme A  (peroxisome)
   Genes: ACOX1
   Evidence: PMID 18536048, 17458872 Closed in the default model.

205. Fatty Acid Beta Oxidation (C16:5->C16:4), Peroxisomal
   H+ + NADPH + 2,4,7,10,13-Hexadecapentaenoyl Coenzyme A => NADP+ + 3,7,10,13-Hexadecatetraenoyl Coenzyme A  (peroxisome)
   Genes: DECR2
   Evidence: PMID 11514237 Closed in the default model.

206. Isomerization (C16:4), Peroxisomal
   3,7,10,13-Hexadecatetraenoyl Coenzyme A => 2,7,10,13-Hexadecatetraenoyl Coenzyme A  (peroxisome)
   Genes: EHHADH or ECI2
   Evidence: PMID 1495956, 2303409, 10419495, 3582650 Closed in the default model.

207. Fatty Acid Beta Oxidation (C16:4->C14:3), Peroxisomal
   CoA + H2O + NAD+ + 2,7,10,13-Hexadecatetraenoyl Coenzyme A => acetyl-CoA + H+ + NADH + 5,8,11-Tetradecatrienoyl Coenzyme A  (peroxisome)
   Genes: ACAA1 and EHHADH and HSD17B4
   Evidence: PMID 7876265, 20558530 Closed in the default model.

208. Fatty Acid Beta Oxidation (C14:3->C12:3), Peroxisomal
   CoA + H2O + NAD+ + O2 + 5,8,11-Tetradecatrienoyl Coenzyme A => acetyl-CoA + H+ + H2O2 + NADH + 3,6,9-Dodecatrienoyl Coenzyme A  (peroxisome)
   Genes: ACAA1 and EHHADH and HSD17B4 and ACOX1
   Evidence: PMID 20558530 Closed in the default model.

209. Isomerization (C12:3), Peroxisomal
   3,6,9-Dodecatrienoyl Coenzyme A => 2,6,9-Dodecatrienoyl Coenzyme A  (peroxisome)
   Genes: EHHADH or ECI2
   Evidence: PMID 1495956, 2303409, 10419495, 3582650 Closed in the default model.

210. Fatty Acid Beta Oxidation (C12:3->C10:2), Peroxisomal
   CoA + H2O + NAD+ + 2,6,9-Dodecatrienoyl Coenzyme A => acetyl-CoA + H+ + NADH + 4,7-Decadienoyl Coenzyme A  (peroxisome)
   Genes: ACAA1 and EHHADH and HSD17B4
   Evidence: PMID 20558530, 20064629 Closed in the default model.

211. Fatty Acid Beta Oxidation (C10:2->C10:3), Peroxisomal
   O2 + 4,7-Decadienoyl Coenzyme A => H2O2 + 2,4,7-Decatrienoyl Coenzyme A  (peroxisome)
   Genes: ACOX1
   Evidence: PMID 18536048, 17458872 Closed in the default model.

212. Fatty Acid Beta Oxidation (C10:3->C10:2), Peroxisomal
   H+ + NADPH + 2,4,7-Decatrienoyl Coenzyme A => NADP+ + 3,7-Decadienoyl Coenzyme A  (peroxisome)
   Genes: DECR2
   Evidence: PMID 11514237 Closed in the default model.

213. Isomerization (C10:2), Peroxisomal
   3,7-Decadienoyl Coenzyme A => 2,7-Decadienoyl Coenzyme A  (peroxisome)
   Genes: EHHADH or ECI2
   Evidence: PMID 1495956, 2303409, 10419495, 3582650 Closed in the default model.

214. Fatty Acid Beta Oxidation (C10:2->C8:1), Peroxisomal
   CoA + H2O + NAD+ + 2,7-Decadienoyl Coenzyme A => acetyl-CoA + H+ + NADH + 5-Octenoyl Coenzyme A  (peroxisome)
   Genes: ACAA1 and EHHADH and HSD17B4
   Evidence: PMID 20558530 Closed in the default model.

215. Fatty Acid Beta Oxidation (C8:1->C6:1), Peroxisomal
   CoA + H2O + NAD+ + O2 + 5-Octenoyl Coenzyme A => acetyl-CoA + H+ + H2O2 + NADH + 3-Hexenoyl Coenzyme A  (peroxisome)
   Genes: ACAA1 and EHHADH and HSD17B4 and ACOX1
   Evidence: PMID 20558530 Closed in the default model.

216. Isomerization (C6:1), Peroxisomal
   3-Hexenoyl Coenzyme A => (2E)-hexenoyl-CoA  (peroxisome)
   Genes: EHHADH or ECI2
   Evidence: PMID 1495956, 2303409, 10419495, 3582650 Closed in the default model.

217. Fatty Acid Beta Oxidation (C6:1->C4:0), Peroxisomal
   (2E)-hexenoyl-CoA + CoA + H2O + NAD+ => acetyl-CoA + butyryl-CoA + H+ + NADH  (peroxisome)
   Genes: ACAA1 and EHHADH and HSD17B4
   Evidence: PMID 20064629 Closed in the default model.

218. Fatty Acid Beta Oxidation (C22:5->C22:6), Peroxisomal
   (4Z,7Z,10Z,13Z,16Z)-docosapentaenoyl-CoA + O2 => H2O2 + 2,4,7,10,13,16-Docosahexenoyl Coenzyme A  (peroxisome)
   Genes: ACOX1
   Evidence: PMID 18536048, 17458872 Closed in the default model.

219. Fatty Acid Beta Oxidation (C22:6->C22:5), Peroxisomal
   H+ + NADPH + 2,4,7,10,13,16-Docosahexenoyl Coenzyme A => NADP+ + 3,7,10,13,16-Docosapentenoyl Coenzyme A  (peroxisome)
   Genes: DECR2
   Evidence: PMID 11514237 Closed in the default model.

220. Isomerization (C22:5), Peroxisomal
   3,7,10,13,16-Docosapentenoyl Coenzyme A => 2,7,10,13,16-Docosapentenoyl Coenzyme A  (peroxisome)
   Genes: EHHADH or ECI2
   Evidence: PMID 1495956, 2303409, 10419495, 3582650 Closed in the default model.

221. Fatty Acid Beta Oxidation (C22:5->C20:4), Peroxisomal
   CoA + H2O + NAD+ + 2,7,10,13,16-Docosapentenoyl Coenzyme A => acetyl-CoA + H+ + NADH + 5,8,11,14-Eicosatetraenoyl Coenzyme A  (peroxisome)
   Genes: ACAA1 and EHHADH and HSD17B4
   Evidence: PMID 20064629 Closed in the default model.

222. Fatty Acid Beta Oxidation (C20:4->C20:5), Peroxisomal
   O2 + 5,8,11,14-Eicosatetraenoyl Coenzyme A => H2O2 + 2,5,8,11,14-Eicosapentaenoyl Coenzyme A  (peroxisome)
   Genes: ACOX1
   Evidence: PMID 18536048, 17458872 Closed in the default model.

223. Fatty Acid Beta Oxidation (C20:5->C18:4), Peroxisomal
   CoA + H2O + NAD+ + 2,5,8,11,14-Eicosapentaenoyl Coenzyme A => acetyl-CoA + H+ + NADH + 3,6,9,12-Octadecatetraenoyl Coenzyme A  (peroxisome)
   Genes: ACAA1 and EHHADH and HSD17B4
   Evidence: PMID 20064629 Closed in the default model.

224. Isomerization (C18:4), Peroxisomal
   3,6,9,12-Octadecatetraenoyl Coenzyme A => 2,6,9,12-Octadecatetraenoyl Coenzyme A  (peroxisome)
   Genes: EHHADH or ECI2
   Evidence: PMID 1495956, 2303409, 10419495, 3582650 Closed in the default model.

225. Fatty Acid Beta Oxidation (C18:4->C16:3), Peroxisomal
   CoA + H2O + NAD+ + 2,6,9,12-Octadecatetraenoyl Coenzyme A => acetyl-CoA + H+ + NADH + 4,7,10-Hexadecatrienoyl Coenzyme A  (peroxisome)
   Genes: ACAA1 and EHHADH and HSD17B4
   Evidence: PMID 20064629 Closed in the default model.

226. Fatty Acid Beta Oxidation (C16:3->C16:4), Peroxisomal
   O2 + 4,7,10-Hexadecatrienoyl Coenzyme A => H2O2 + 2,4,7,10-Hexadecatetraenoyl Coenzyme A  (peroxisome)
   Genes: ACOX1
   Evidence: PMID 18536048, 17458872 Closed in the default model.

227. Fatty Acid Beta Oxidation (C16:4->C16:3), Peroxisomal
   H+ + NADPH + 2,4,7,10-Hexadecatetraenoyl Coenzyme A => NADP+ + 3,7,10-Hexadecatrienoyl Coenzyme A  (peroxisome)
   Genes: DECR2
   Evidence: PMID 11514237 Closed in the default model.

228. Isomerization (C16:3), Peroxisomal
   3,7,10-Hexadecatrienoyl Coenzyme A => 2,7,10-Hexadecatrienoyl Coenzyme A  (peroxisome)
   Genes: EHHADH or ECI2
   Evidence: PMID 1495956, 2303409, 10419495, 3582650 Closed in the default model.

229. Fatty Acid Beta Oxidation (C16:3->C14:2), Peroxisomal
   CoA + H2O + NAD+ + 2,7,10-Hexadecatrienoyl Coenzyme A => acetyl-CoA + H+ + NADH + 5,8-Tetradecadienoyl Coenzyme A  (peroxisome)
   Genes: ACAA1 and EHHADH and HSD17B4
   Evidence: PMID 20558530 Closed in the default model.

230. Fatty Acid Beta Oxidation (C14:2->C12:2), Peroxisomal
   CoA + H2O + NAD+ + O2 + 5,8-Tetradecadienoyl Coenzyme A => acetyl-CoA + H+ + H2O2 + NADH + 3,6-Dodecadienoyl Coenzyme A  (peroxisome)
   Genes: ACAA1 and EHHADH and HSD17B4 and ACOX1
   Evidence: PMID 20558530 Closed in the default model.

231. Isomerization (C12:2), Peroxisomal
   3,6-Dodecadienoyl Coenzyme A => 2,6-Dodecadienoyl Coenzyme A  (peroxisome)
   Genes: EHHADH or ECI2
   Evidence: PMID 1495956, 2303409, 10419495, 3582650 Closed in the default model.

232. Fatty Acid Beta Oxidation (C12:2->C10:1), Peroxisomal
   CoA + H2O + NAD+ + 2,6-Dodecadienoyl Coenzyme A => 4-cis-decenoyl-CoA + acetyl-CoA + H+ + NADH  (peroxisome)
   Genes: ACAA1 and EHHADH and HSD17B4
   Evidence: PMID 20558530 Closed in the default model.

233. RE1519X, EC 1.3.99.13
   4-cis-decenoyl-CoA + FAD => 2-trans-4-cis-decadienoyl-CoA + FADH2  (peroxisome)
   Genes: ACOX3 or ACOX1
   Evidence: PMID 10407780, 11356167, 8973539 Closed in the default model.

234. Fatty Acid Beta Oxidation (C10:2->C10:1), Peroxisomal
   2-trans-4-cis-decadienoyl-CoA + H+ + NADPH => NADP+ + trans-3-decenoyl-CoA  (peroxisome)
   Genes: DECR2
   Evidence: PMID 11514237 Closed in the default model.

235. Fatty Acid Beta Oxidation (C10:1->C10:2), Peroxisomal
   4-cis-decenoyl-CoA + O2 => 2-trans-4-cis-decadienoyl-CoA + H2O2  (peroxisome)
   Genes: ACOX1
   Evidence: PMID 18536048, 17458872 Closed in the default model.

236. Beta Oxidation of Long Chain Fatty Acid, EC 4.2.1.74
   (6Z,9Z,12Z,15Z,18Z,21Z)-tetracosahexaenoyl-CoA + CoA + H2O + NAD+ + O2 => (4Z,7Z,10Z,13Z,16Z,19Z)-docosahexaenoyl-CoA + acetyl-CoA + H+ + H2O2 + NADH  (peroxisome)
   Genes: (ACAA1 and HSD17B4 and ACOX1) or (ACAA1 and EHHADH and ACOX1)
   MetaNetX MNXR99366 Closed in the default model.

237. Beta Oxidation of Long Chain Fatty Acid, EC 4.2.1.74
   (4Z,7Z,10Z,13Z,16Z,19Z)-docosahexaenoyl-CoA + CoA + H2O + NAD+ => acetyl-CoA + H+ + NADH + (5Z,8Z,11Z,14Z,17Z)-eicosapentaenoyl-CoA  (peroxisome)
   Genes: (ACAA1 and HSD17B4 and ACOX1) or (ACAA1 and EHHADH and ACOX1)
   MetaNetX MNXR99356 Closed in the default model.

238. Beta Oxidation of Long Chain Fatty Acid, EC 4.2.1.74
   CoA + H2O + hexacosanoyl-CoA + NAD+ + O2 => acetyl-CoA + H+ + H2O2 + NADH + tetracosanoyl-CoA  (peroxisome)
   Genes: (ACAA1 and HSD17B4 and ACOX1) or (ACAA1 and EHHADH and ACOX1)
   MetaNetX MNXR99367 Closed in the default model.

239. Beta Oxidation of Long Chain Fatty Acid, EC 4.2.1.74
   2 CoA + 2 H2O + 2 NAD+ + 2 O2 + tetracosanoyl-CoA => 2 acetyl-CoA + eicosanoyl-CoA + 2 H+ + 2 H2O2 + 2 NADH  (peroxisome)
   Genes: (ACAA1 and HSD17B4 and ACOX1) or (ACAA1 and EHHADH and ACOX1)
   MetaNetX MNXR99359 Closed in the default model.

240. Beta Oxidation of Long Chain Fatty Acid, EC 4.2.1.74
   CoA + eicosanoyl-CoA + H2O + NAD+ + O2 => acetyl-CoA + H+ + H2O2 + NADH + stearoyl-CoA  (peroxisome)
   Genes: (ACAA1 and HSD17B4 and ACOX1) or (ACAA1 and EHHADH and ACOX1)
   MetaNetX MNXR99337 Closed in the default model.

241. Beta Oxidation of Long Chain Fatty Acid, EC 2.3.1.16
   CoA + H2O + NAD+ + O2 + stearoyl-CoA => acetyl-CoA + H+ + H2O2 + NADH + palmitoyl-CoA  (peroxisome)
   Genes: (ACAA1 and HSD17B4 and ACOX1) or (ACAA1 and EHHADH and ACOX1)
   MetaNetX MNXR99314 Closed in the default model.

242. Beta Oxidation of Long Chain Fatty Acid, EC 4.2.1.74
   4 CoA + 4 H2O + 4 NAD+ + 4 O2 + palmitoyl-CoA => 4 acetyl-CoA + 4 H+ + 4 H2O2 + 4 NADH + octanoyl-CoA  (peroxisome)
   Genes: (ACAA1 and HSD17B4 and ACOX1) or (ACAA1 and EHHADH and ACOX1)
   MetaNetX MNXR99298 Closed in the default model.

243. Palmitoyl Coenzyme A:L-Carnitine O-Palmitoyltransferase, EC 2.3.1.21
   L-carnitine + palmitoyl-CoA => CoA + L-palmitoylcarnitine  (peroxisome)
   Genes: CPT1A and CPT2
   Evidence: PMID 1735445, 1988962, 2355017, 6361812, 7892212
   MetaNetX MNXR96384 Closed in the default model.

244. Fatty Acid Beta Oxidation (C16->C14), Peroxisomal
   CoA + H2O + NAD+ + O2 + palmitoyl-CoA => acetyl-CoA + H+ + H2O2 + myristoyl-CoA + NADH  (peroxisome)
   Genes: ACAA1 and EHHADH and HSD17B4 and ACOX1
   Evidence: PMID 11411544, 7876265
   MetaNetX MNXR99296 Closed in the default model.

245. Fatty Acid Beta Oxidation (C14->C12), Peroxisomal
   CoA + H2O + myristoyl-CoA + NAD+ + O2 => acetyl-CoA + H+ + H2O2 + lauroyl-CoA + NADH  (peroxisome)
   Genes: ACAA1 and EHHADH and HSD17B4 and ACOX1
   Evidence: PMID 11411544
   MetaNetX MNXR99283 Closed in the default model.

246. Fatty Acid Beta Oxidation (C12->C10), Peroxisomal
   CoA + H2O + lauroyl-CoA + NAD+ + O2 => acetyl-CoA + decanoyl-CoA + H+ + H2O2 + NADH  (peroxisome)
   Genes: ACAA1 and EHHADH and HSD17B4 and ACOX1
   Evidence: PMID 11411544
   MetaNetX MNXR99274

247. Fatty Acid Beta Oxidation (C10->C8), Peroxisomal
   CoA + decanoyl-CoA + H2O + NAD+ + O2 => acetyl-CoA + H+ + H2O2 + NADH + octanoyl-CoA  (peroxisome)
   Genes: ACAA1 and EHHADH and HSD17B4 and ACOX1
   Evidence: PMID 11411544
   MetaNetX MNXR99263

248. Fatty Acid Beta Oxidation (C24->C22), Peroxisomal
   CoA + H2O + NAD+ + O2 + tetracosanoyl-CoA => acetyl-CoA + docosanoyl-CoA + H+ + H2O2 + NADH  (peroxisome)
   Genes: ACAA1 and EHHADH and HSD17B4 and ACOX1
   Evidence: PMID 2117919 Closed in the default model.

249. Fatty Acid Beta Oxidation (C22->C20), Peroxisomal
   CoA + docosanoyl-CoA + H2O + NAD+ + O2 => acetyl-CoA + eicosanoyl-CoA + H+ + H2O2 + NADH  (peroxisome)
   Genes: ACAA1 and EHHADH and HSD17B4 and ACOX1
   Evidence: PMID 11124748

250. Heptadecanoate Transport into the Mitochondria, EC 1.1.1.88
   heptadecanoylcarnitine [cytosol] <=> heptadecanoylcarnitine [mitochondria]
   Genes: SLC25A20
   Evidence: PMID 14598172
   MetaNetX MNXR100687

251. Lecithin-Cholesterol Acyltransferase, EC 2.3.1.43
   cholesterol + PC-LD pool => cholesterol-ester pool + 2-lysolecithin pool  (extracellular)
   Genes: LCAT
   Evidence: PMID 11435418, 11966470
   MetaNetX MNXR101020 Closed in the default model.

252. Transport into the Mitochondria (Carnitine), EC 4.4.1.5
   (6Z,9Z)-octadecadienoylcarnitine [cytosol] <=> (6Z,9Z)-octadecadienoylcarnitine [mitochondria]
   Genes: SLC25A20
   MetaNetX MNXR101102

253. Transport into the Mitochondria (Carnitine)
   linoleic-carnitine [cytosol] <=> linoleic-carnitine [mitochondria]
   Genes: SLC25A20
   MetaNetX MNXR101106

254. Transport into the Mitochondria (Carnitine)
   gamma-linolenoylcarnitine [cytosol] <=> gamma-linolenoylcarnitine [mitochondria]
   Genes: SLC25A20
   MetaNetX MNXR101113

255. Transport into the Cytosol from Peroxisome (Carnitine)
   O-propanoylcarnitine [peroxisome] => O-propanoylcarnitine [cytosol]
   Evidence: PMID 7654220
   MetaNetX MNXR102418 Closed in the default model.

256. Transport into the Mitochondria from Cytosol (Carnitine)
   O-propanoylcarnitine [cytosol] <=> O-propanoylcarnitine [mitochondria]
   Genes: SLC25A20
   Evidence: PMID 7654220
   MetaNetX MNXR102418

257. Pentadecanoate Transport into the Mitochondria, EC 4.2.1.17
   pentadecanoylcarnitine [cytosol] <=> pentadecanoylcarnitine [mitochondria]
   Genes: SLC25A20
   Evidence: PMID 14598172
   MetaNetX MNXR103324

258. Transport into the Mitochondria (Carnitine), EC 2.4.99.7
   (6Z,9Z,12Z,15Z)-octadecatetraenoylcarnitine [cytosol] <=> (6Z,9Z,12Z,15Z)-octadecatetraenoylcarnitine [mitochondria]
   Genes: SLC25A20
   MetaNetX MNXR104603

259. Transport into the Mitochondria (Carnitine)
   (9Z,12Z,15Z,18Z,21Z)-tetracosapentaenoylcarnitine [cytosol] <=> (9Z,12Z,15Z,18Z,21Z)-tetracosapentaenoylcarnitine [mitochondria]
   Genes: SLC25A20
   MetaNetX MNXR104786

260. Transport into the Mitochondria (Carnitine), EC 3.6.1.15
   (6Z,9Z,12Z,15Z,18Z)-tetracosapentaenoylcarnitine [cytosol] <=> (6Z,9Z,12Z,15Z,18Z)-tetracosapentaenoylcarnitine [mitochondria]
   Genes: SLC25A20
   MetaNetX MNXR104790

261. Transport into the Mitochondria (Carnitine)
   (9Z,12Z,15Z,18Z)-tetracosatetraenoylcarnitine [cytosol] <=> (9Z,12Z,15Z,18Z)-tetracosatetraenoylcarnitine [mitochondria]
   Genes: SLC25A20
   MetaNetX MNXR104794

262. Transport into the Mitochondria (Carnitine), EC 1.11.1.7
   (5Z,8Z,11Z,14Z,17Z)-eicosapentaenoylcarnitine [cytosol] <=> (5Z,8Z,11Z,14Z,17Z)-eicosapentaenoylcarnitine [mitochondria]
   Genes: SLC25A20
   MetaNetX MNXR104904

263. Transport into the Mitochondria (Carnitine), EC 2.7.1.28
   tetradecenoylcarnitine(5) [cytosol] <=> tetradecenoylcarnitine(5) [mitochondria]
   Genes: SLC25A20
   MetaNetX MNXR104751

264. Palmitoyl Coenzyme A:L-Carnitine O-Palmitoyltransferase, EC 2.3.1.21
   L-carnitine + linoleoyl-CoA => CoA + linoleic-carnitine  (peroxisome)
   Genes: CPT1A and CPT2
   Evidence: PMID 1735445, 1988962, 2355017, 6361812, 7892212
   MetaNetX MNXR101105 Closed in the default model.

265. Long-Chain-Fatty-Acid---Coa Ligase, EC 6.2.1.3
   ATP + CoA + palmitolate => AMP + PPi + (2E)-hexadecenoyl-CoA  (endoplasmic reticulum)
   Genes: ACSL4 or ACSL3 or ACSBG2 or SLC27A2 or ACSL1 or ACSL6 or ACSL5
   Evidence: PMID 8584017
   MetaNetX MNXR105452 Closed in the default model.

266. Long-Chain-Fatty-Acid---Coa Ligase, EC 6.2.1.3
   ATP + CoA + palmitolate => AMP + PPi + (2E)-hexadecenoyl-CoA  (cytosol)
   Genes: ACSL4 or ACSL3 or ACSBG2 or SLC27A2 or ACSL1 or ACSL6 or ACSL5
   Evidence: PMID 8584017
   MetaNetX MNXR105452 Closed in the default model.

267. Long-Chain-Fatty-Acid---Coa Ligase, EC 6.2.1.3
   ATP + CoA + 8 H+ + stearidonic acid => AMP + PPi + stearoyl-CoA  (endoplasmic reticulum)
   Genes: ACSL4 or ACSL3 or ACSBG2 or SLC27A2 or ACSL1 or ACSL6 or ACSL5
   Evidence: PMID 8584017

268. Long-Chain-Fatty-Acid---Coa Ligase, EC 6.2.1.3
   ATP + CoA + linolenate => AMP + gamma-linolenoyl-CoA + PPi  (endoplasmic reticulum)
   Genes: ACSL4 or ACSL3 or ACSBG2 or SLC27A2 or ACSL1 or ACSL6 or ACSL5
   Evidence: PMID 8584017
   MetaNetX MNXR105453 Closed in the default model.

269. Long-Chain-Acyl Coenzyme A Dehydrogenase, EC 2.3.1.86
   3-oxooleoyl-CoA + CoA => acetyl-CoA + palmitoleoyl-CoA  (mitochondria)
   Genes: (HADHB and ACAA2) or (ACAA1 and HADHB)

270. RE1516X, EC 1.3.99.13
   FAD + linoleoyl-CoA => FADH2 + trans,cis,cis-2,9,12-octadecatrienoyl-CoA  (peroxisome)
   Genes: ACOX3 or ACOX1
   Evidence: PMID 10407780, 11356167, 8973539 Closed in the default model.

271. RE1517X, EC 1.3.99.13
   cis,cis-palmito-7,10-dienoyl-CoA + FAD => FADH2 + trans,cis,cis-2,7,10-hexadecatrienoyl-CoA  (peroxisome)
   Genes: ACOX3 or ACOX1
   Evidence: PMID 10407780, 11356167, 8973539 Closed in the default model.

272. RE1518X, EC 1.3.99.13
   cis,cis-myristo-5,8-dienoyl-CoA + FAD => FADH2 + trans-2-cis,cis-5,8-tetradecatrienoyl-CoA  (peroxisome)
   Genes: ACOX3 or ACOX1
   Evidence: PMID 10407780, 11356167, 8973539 Closed in the default model.

273. Long-Chain-Fatty-Acid- Coenzyme A Ligase, EC 6.2.1.3
   ATP + CoA + palmitolate => AMP + palmitoleoyl-CoA + PPi  (mitochondria)
   Genes: ACSL4 or ACSL3 or ACSL1 or ACSL6 or ACSL5
   Evidence: PMID 10479480, 9784915 Closed in the default model.

274. RE2913X, EC 1.3.99.3
   FAD + palmitoleoyl-CoA <=> FADH2 + trans,cis-hexadeca-2,9-dienoyl-CoA  (peroxisome)
   Genes: ACOX3 or ACOX1
   Evidence: PMID 1047780, 11135616, 8973539

275. RE2914X, EC 1.3.99.3
   (7Z)-tetradecenoyl-CoA + FAD => FADH2 + trans,cis-myristo-2,7-dienoyl-CoA  (peroxisome)
   Genes: ACOX3 or ACOX1
   Evidence: PMID 1047780, 11135616, 8973539 Closed in the default model.

276. Acyl Coenzyme A Oxidase, EC 1.3.3.6
   cis,cis-myristo-5,8-dienoyl-CoA + O2 => H2O2 + trans-2-cis,cis-5,8-tetradecatrienoyl-CoA  (mitochondria)
   Genes: ACOX1
   Evidence: PMID 10407780, 7775433

277. Dodecenoyl Coenzyme A Isomerase, EC 5.3.3.8
   trans-2-cis,cis-5,8-tetradecatrienoyl-CoA <=> (3E,5Z,8Z)-Tetradecatrienoyl Coenzyme A  (mitochondria)
   Genes: EHHADH or ECI1 or ECI2
   Evidence: PMID 10407780, 7775433

278. RE3000M, EC 2.3.1.16
   (3E,5Z,8Z)-Tetradecatrienoyl Coenzyme A <=> Trans-2-Cis,Cis-4,8-Tetradecatrienoyl Coenzyme A  (mitochondria)
   Genes: ECH1
   Evidence: PMID 10407780, 7775433

279. 2,4-Dienoyl Coenzyme A Reductase (NADPH), EC 1.3.1.34
   H+ + NADPH + Trans-2-Cis,Cis-4,8-Tetradecatrienoyl Coenzyme A <=> NADP+ + Trans-3-Cis-8-Tetradecadienoyl Coenzyme A  (mitochondria)
   Genes: DECR1
   Evidence: PMID 10407780, 7775433

280. Dodecenoyl Coenzyme A Isomerase, EC 5.3.3.8
   Trans-2-Cis-8-Tetradecadienoyl Coenzyme A <=> Trans-3-Cis-8-Tetradecadienoyl Coenzyme A  (mitochondria)
   Genes: EHHADH or ECI1 or ECI2
   Evidence: PMID 10407780, 7775433

281. Enoyl Coenzyme A Hydratase, EC 4.2.1.17
   H2O + Trans-2-Cis-8-Tetradecadienoyl Coenzyme A <=> (3S)-3-Hydroxy-Cis-8-Tetradecenoyl Coenzyme A  (mitochondria)
   Genes: HADHA or EHHADH or ECHS1 or HADHB
   Evidence: PMID 10407780, 7775433

282. 3-Hydroxyacyl Coenzyme A Dehydrogenase, EC 1.1.1.35
   NAD+ + (3S)-3-Hydroxy-Cis-8-Tetradecenoyl Coenzyme A <=> H+ + NADH + 3-Oxo-Cis-8-Tetradecenoyl Coenzyme A  (mitochondria)
   Genes: HSD17B10 or EHHADH or HSD17B4 or HADH
   Evidence: PMID 10407780, 7775433

283. Phytanate- Coenzyme A Ligase, EC 6.2.1.24
   ATP + CoA + phytanic acid <=> AMP + PPi + 3(S)-Phytanoyl Coenzyme A  (peroxisome)
   Genes: SLC27A2
   Evidence: PMID 11356164

284. Phytanoyl Coenzyme A Dioxygenase, EC 1.14.11.18
   AKG + O2 + 3(S)-Phytanoyl Coenzyme A => CO2 + succinate + 3(S)-2-Hydroxyphytanoyl Coenzyme A  (peroxisome)
   Genes: PHYH
   Evidence: PMID 8954107

285. RE3072X, EC 1.2.1.3
   3(S)-2-Hydroxyphytanoyl Coenzyme A <=> 2(S)-pristanal + formyl-CoA  (peroxisome)
   Genes: HACL1
   Evidence: PMID 10468558

286. Long-Chain-Aldehyde Dehydrogenase, EC 1.2.1.48
   2(S)-pristanal + H2O + NAD+ <=> 2 H+ + NADH + pristanic acid  (peroxisome)
   Evidence: PMID 11356164, 9662422
   MetaNetX MNXR95747

287. Long-Chain-Fatty-Acid- Coenzyme A Ligase, EC 6.2.1.3
   ATP + CoA + pristanic acid => (2S)-pristanoyl-CoA + AMP + PPi  (peroxisome)
   Genes: ACSL4 or ACSL3 or SLC27A2 or ACSL1 or ACSL6 or ACSL5
   Evidence: PMID 11060359, 11356164 Closed in the default model.

288. Fatty Acid Activation (C15), Peroxisomal
   ATP + CoA + pristanic acid => AMP + PPi + Pristanoyl Coenzyme A  (peroxisome)
   Genes: SLC27A2
   Evidence: PMID 11591435, 10198260
   MetaNetX MNXR99180

289. Peroxisomal Lumped Long Chain Fatty Acid Oxidation, EC 3.1.4.17
   3 CoA + 3 H2O + 3 NAD+ + 2 O2 + Pristanoyl Coenzyme A => acetyl-CoA + 5 H+ + 2 H2O2 + 3 NADH + 2 propanoyl-CoA + 4,8-Dimethylnonanoyl Coenzyme A  (peroxisome)
   Genes: ACAA1 and ACOX3 and EHHADH and HSD17B4
   Evidence: PMID 11591435, 12814641, 15599942, 1679347, 7487879, 8188243
   MetaNetX MNXR102497

290. Carnitine Dimethyl Nonanoyl Transferase, Revsible, Peroxisomal, EC 2.3.1.7
   L-carnitine + 4,8-Dimethylnonanoyl Coenzyme A <=> CoA + 4,8-dimethylnonanoylcarnitine  (peroxisome)
   Genes: CROT or CRAT
   Evidence: PMID 15464416, 7829107
   MetaNetX MNXR96377

291. Peroxisomal Acyl Coenzyme A Thioesterase
   H2O + Pristanoyl Coenzyme A => CoA + H+ + pristanic acid  (peroxisome)
   Genes: ACOT2
   Evidence: PMID 10944470
   MetaNetX MNXR103327

292. Fatty Acid Beta Oxidation (C15Br->C13Br), Peroxisomal
   CoA + H2O + NAD+ + O2 + Pristanoyl Coenzyme A => 4,8,12-trimethyltridecanoyl-CoA + H+ + H2O2 + NADH + propanoyl-CoA  (peroxisome)
   Genes: ACAA1 and ACOX3 and EHHADH and HSD17B4
   Evidence: PMID 11591435 Closed in the default model.

293. Fatty Acid Beta Oxidation (C13Br->C11Br), Peroxisomal
   4,8,12-trimethyltridecanoyl-CoA + CoA + H2O + NAD+ + O2 => acetyl-CoA + H+ + H2O2 + NADH + 2,6,10-Trimethyl Undecanoyl Coenzyme A  (peroxisome)
   Genes: ACAA1 and ACOX3 and EHHADH and HSD17B4
   Evidence: PMID 11591435 Closed in the default model.

294. Fatty Acid Beta Oxidation (C11Br->C9Br), Peroxisomal
   CoA + H2O + NAD+ + O2 + 2,6,10-Trimethyl Undecanoyl Coenzyme A => H+ + H2O2 + NADH + propanoyl-CoA + 4,8-Dimethylnonanoyl Coenzyme A  (peroxisome)
   Genes: ACAA1 and ACOX3 and EHHADH and HSD17B4
   Evidence: PMID 11591435 Closed in the default model.

295. RE3110R, EC 3.3.2.9
   (6Z,9Z,12Z,15Z)-octadecatetraenoyl-CoA + H+ + malonyl-CoA => CO2 + CoA + 3-keto-eicosa-8,11,14,17-all-cis-tetraenoyl-CoA  (endoplasmic reticulum)
   Genes: ELOVL5 or ELOVL1 or ELOVL6 or ELOVL2
   Evidence: PMID 10970790

296. RE3112R, EC 3.1.3.59
   H+ + NADPH + 3-keto-eicosa-8,11,14,17-all-cis-tetraenoyl-CoA <=> NADP+ + 3(S)-hydroxy-all-cis-8,11,14,17-eicosatetraenoyl-CoA  (endoplasmic reticulum)
   Genes: ELOVL1
   Evidence: PMID 10970790

297. RE3113R
   3(S)-hydroxy-all-cis-8,11,14,17-eicosatetraenoyl-CoA <=> H2O + eicosa-(2E,8Z,11Z,14Z,17Z)-pentaenoyl-CoA  (endoplasmic reticulum)
   Genes: ELOVL1
   Evidence: PMID 10970790

298. RE3106R
   H+ + NADPH + eicosa-(2E,8Z,11Z,14Z,17Z)-pentaenoyl-CoA <=> (8Z,11Z,14Z,17Z)-eicosatetraenoyl-CoA + NADP+  (endoplasmic reticulum)
   Genes: ELOVL1
   Evidence: PMID 10970790

299. RE3170R
   (8Z,11Z,14Z,17Z)-eicosatetraenoyl-CoA + H+ + malonyl-CoA => CO2 + CoA + 3-oxo-docosa-10,13,16,19-all-cis-tetraenoyl-CoA  (endoplasmic reticulum)
   Genes: ELOVL5 or ELOVL1 or ELOVL6 or ELOVL2
   Evidence: PMID 10970790

300. RE3171R, EC 6.2.1.3
   H+ + NADPH + 3-oxo-docosa-10,13,16,19-all-cis-tetraenoyl-CoA <=> NADP+ + 3(S)-hydroxy-docosa-10,13,16,19-all-cis-tetraenoyl-CoA  (endoplasmic reticulum)
   Genes: ELOVL1
   Evidence: PMID 10970790

301. RE3172R
   3(S)-hydroxy-docosa-10,13,16,19-all-cis-tetraenoyl-CoA <=> H2O + trans,cis,cis,cis,cis-2,10,13,16,19-docosapentaenoyl-CoA  (endoplasmic reticulum)
   Genes: ELOVL1
   Evidence: PMID 10970790